CD196HemeSink (qBioTurin/EpiCell_CDifficile): Purine synthesis
Organism: Clostridioides difficile CD196
12 reactions and 11 genes.

1. adenylsuccinate lyase (ADSL1r), EC 4.3.2.2
   N6-(1,2-Dicarboxyethyl)-AMP <-> AMP + Fumarate  (cytosol)
   Genes: 645462.11.peg.1256

2. adenylosuccinate lyase (ADSL2r), EC 4.3.2.2
   (S)-2-[5-Amino-1-(5-phospho-D-ribosyl)imidazole-4-carboxamido]succinate <-> Fumarate + 5-Amino-1-(5-Phospho-D-ribosyl)imidazole-4-carboxamide  (cytosol)
   Genes: 645462.11.peg.1256

3. phosphoribosylaminoimidazolecarboxamide formyltransferase (AICART), EC 2.1.2.3
   5-Amino-1-(5-Phospho-D-ribosyl)imidazole-4-carboxamide + 10-Formyltetrahydrofolate <-> 5-Formamido-1-(5-phospho-D-ribosyl)imidazole-4-carboxamide + 5,6,7,8-Tetrahydrofolate  (cytosol)
   Genes: 645462.11.peg.238 or 645462.11.peg.834

4. IMP cyclohydrolase (IMPC), EC 2.1.2.3, 3.5.4.10
   H2O + IMP <-> 5-Formamido-1-(5-phospho-D-ribosyl)imidazole-4-carboxamide  (cytosol)
   Genes: 645462.11.peg.238

5. glutamine phosphoribosyldiphosphate amidotransferase (GLUPRT), EC 2.4.2.14
   H2O + L-glutamine + 5-Phospho-alpha-D-ribose 1-diphosphate -> L-glutamate(1-) + Diphosphate + 5-Phospho-beta-D-ribosylamine  (cytosol)
   Genes: 645462.11.peg.235

6. phosphoribosylglycinamide synthetase (PRAGS)
   Glycine + ATP + 5-Phospho-beta-D-ribosylamine -> H+ + phosphate + ADP + N1-(5-Phospho-D-ribosyl)glycinamide  (cytosol)
   Genes: 645462.11.peg.239

7. phosphoribosylglycinamide formyltransferase, irreversible (GARFTi)
   10-Formyltetrahydrofolate + N1-(5-Phospho-D-ribosyl)glycinamide -> H+ + 5,6,7,8-Tetrahydrofolate + N2-Formyl-N1-(5-phospho-D-ribosyl)glycinamide  (cytosol)
   Genes: 645462.11.peg.237

8. phosphoribosylformylglycinamidine synthase (PRFGS), EC 6.3.5.3
   H2O + ATP + L-glutamine + N2-Formyl-N1-(5-phospho-D-ribosyl)glycinamide -> H+ + L-glutamate(1-) + phosphate + ADP + 2-(Formamido)-N1-(5-phospho-D-ribosyl)acetamidine  (cytosol)
   Genes: 645462.11.peg.240

9. phosphoribosylaminoimidazole synthase (PRAIS), EC 6.3.3.1
   ATP + 2-(Formamido)-N1-(5-phospho-D-ribosyl)acetamidine -> 2 H+ + phosphate + 5-amino-1-(5-phospho-D-ribosyl)imidazole + ADP  (cytosol)
   Genes: 645462.11.peg.236

10. Phosphoribosylaminoimidazole carboxylase (AIRC4)
   5-amino-1-(5-phospho-D-ribosyl)imidazole + ATP + Bicarbonate -> H+ + phosphate + 5-amino-1-(5-phospho-D-ribosyl)imidazole-4-carboxylate + ADP  (cytosol)
   Genes: 645462.11.peg.233

11. phosphoribosylaminoimidazolesuccinocarboxamide synthase (PRASCSi), EC 6.3.2.6
   5-amino-1-(5-phospho-D-ribosyl)imidazole-4-carboxylate + ATP + L-aspartate(1-) -> H+ + phosphate + ADP + (S)-2-[5-Amino-1-(5-phospho-D-ribosyl)imidazole-4-carboxamido]succinate  (cytosol)
   Genes: 645462.11.peg.234 or 645462.11.peg.468

12. GAR transformylase-T (GART), EC 2.1.2, 2.1.2.-
   ATP + Formate + N1-(5-Phospho-D-ribosyl)glycinamide -> H+ + phosphate + ADP + N2-Formyl-N1-(5-phospho-D-ribosyl)glycinamide  (cytosol)

Genes: 645462.11.peg.1256, 645462.11.peg.238, 645462.11.peg.834, 645462.11.peg.233, 645462.11.peg.237, 645462.11.peg.235, 645462.11.peg.239, 645462.11.peg.236, 645462.11.peg.234, 645462.11.peg.468, 645462.11.peg.240